Glycerophospholipid metabolism in an organism or community that the file does not name (part 1 of 2)
Subsystem of NT5007 (franciscozorrilla/melanie_screen_GEMs), a genome-scale metabolic model of an organism or community that the file does not name. It holds 207 reactions and 9 genes.
The model file names no subsystems; reactions are grouped by the subsystem or pathway that their identifiers have in BiGG, VMH, KEGG or MetaCyc, so a group may be only a fragment of its pathway.

1. Acyl-(acyl carrier protein):phosphate acyltransferase (C12:0) (ACPPAT120)
   Dodecanoyl-ACP (n-C12:0ACP) + H+ + Phosphate -> Acyl carrier protein + Dodecanoly-phosphate (n-C12:0)  (cytosol)
   Genes: NZ_WBOA01000001_1_774

2. Acyl-phosphate:glycerol-3-phosphate acyltransferase (C12:0) (APG3PAT120)
   Dodecanoly-phosphate (n-C12:0) + Glycerol 3-phosphate -> 1-dodecanoyl-sn-glycerol 3-phosphate + H+ + Phosphate  (cytosol)
   Genes: NZ_WBOA01000001_1_553 or NZ_WBOA01000002_1_229

3. 1-tetradecanoyl-sn-glycerol 3-phosphate O-acyltransferase (n-C12:0) (AGPAT120), EC 2.3.1.51
   1-dodecanoyl-sn-glycerol 3-phosphate + Dodecanoyl-ACP (n-C12:0ACP) -> Acyl carrier protein + 1,2-didodecanoyl-sn-glycerol 3-phosphate  (cytosol)

4. CDP-diacylglycerol synthetase (n-C12:0) (DASYN120), EC 2.7.7.41
   CTP + H+ + 1,2-didodecanoyl-sn-glycerol 3-phosphate -> CDP-1,2-didodecanoylglycerol + Diphosphate  (cytosol)
   Genes: NZ_WBOA01000005_1_30

5. CDP-Diacylglycerol pyrophostatase (n-C12:0) (CDAPPA120), EC 3.6.1.26
   CDP-1,2-didodecanoylglycerol + H2O -> CMP + 2 H+ + 1,2-didodecanoyl-sn-glycerol 3-phosphate  (cytosol)

6. Phosphatidate phosphatase (n-C12:0) (PAPA120)
   H2O + 1,2-didodecanoyl-sn-glycerol 3-phosphate -> 1,2-Diacyl-sn-glycerol (didodecanoyl, n-C12:0) + Phosphate  (cytosol)
   Genes: NZ_WBOA01000001_1_1041

7. Diacylglycerol kinase (n-C12:0) (DAGK120)
   1,2-Diacyl-sn-glycerol (didodecanoyl, n-C12:0) + ATP -> ADP + H+ + 1,2-didodecanoyl-sn-glycerol 3-phosphate  (cytosol)
   Genes: NZ_WBOA01000001_1_47

8. Phosphatidylglycerol synthase (n-C12:0) (PGSA120), EC 2.7.8.5
   CDP-1,2-didodecanoylglycerol + Glycerol 3-phosphate -> CMP + H+ + Phosphatidylglycerophosphate (didodecanoyl, n-C12:0)  (cytosol)

9. Phosphatidylglycerol phosphate phosphatase (n-C14:0) (PGPP120), EC 3.1.3.27
   H2O + Phosphatidylglycerophosphate (didodecanoyl, n-C12:0) -> Phosphatidylglycerol (didodecanoyl, n-C12:0) + Phosphate  (cytosol)
   Genes: NZ_WBOA01000001_1_1041

10. Phosphatidylserine syntase (n-C12:0) (PSSA120), EC 2.7.8.8
   CDP-1,2-didodecanoylglycerol + L-Serine -> CMP + H+ + Phosphatidylserine (didodecanoyl, n-C12:0)  (cytosol)

11. Phosphatidylserine decarboxylase (n-C12:0) (PSD120), EC 4.1.1.65
   H+ + Phosphatidylserine (didodecanoyl, n-C12:0) -> CO2 + Phosphatidylethanolamine (didodecanoyl, n-C12:0)  (cytosol)

12. Acylphosphatase (C12:0) (APH120)
   Dodecanoly-phosphate (n-C12:0) + H2O -> Dodecanoate (n-C12:0) + 2 H+ + Phosphate  (cytosol)
   Genes: NZ_WBOA01000001_1_160

13. 2-acyl-glycerophospho-ethanolamine acyltransferase (n-C12:0) (2AGPEAT120)
   2-Acyl-sn-glycero-3-phosphoethanolamine (n-C12:0) + ATP + Dodecanoate (n-C12:0) -> AMP + Phosphatidylethanolamine (didodecanoyl, n-C12:0) + Diphosphate  (cytosol)

14. 2-acyl-glycerophospho-glycerol acyltransferase (n-C12:0) (2AGPGAT120)
   2-Acyl-sn-glycero-3-phosphoglycerol (n-C12:0) + ATP + Dodecanoate (n-C12:0) -> AMP + Phosphatidylglycerol (didodecanoyl, n-C12:0) + Diphosphate  (cytosol)

15. Acyl-(acyl carrier protein):phosphate acyltransferase (C14:0) (ACPPAT140)
   H+ + Myristoyl-ACP (n-C14:0ACP) + Phosphate -> Acyl carrier protein + Tetradecanoyl-phosphate (n-C14:0)  (cytosol)
   Genes: NZ_WBOA01000001_1_774

16. Acyl-phosphate:glycerol-3-phosphate acyltransferase (C14:0) (APG3PAT140)
   Glycerol 3-phosphate + Tetradecanoyl-phosphate (n-C14:0) -> 1-tetradecanoyl-sn-glycerol 3-phosphate + H+ + Phosphate  (cytosol)
   Genes: NZ_WBOA01000001_1_553 or NZ_WBOA01000002_1_229

17. 1-tetradecanoyl-sn-glycerol 3-phosphate O-acyltransferase (n-C14:0) (AGPAT140), EC 2.3.1.51
   1-tetradecanoyl-sn-glycerol 3-phosphate + Myristoyl-ACP (n-C14:0ACP) -> Acyl carrier protein + 1,2-ditetradecanoyl-sn-glycerol 3-phosphate  (cytosol)

18. CDP-diacylglycerol synthetase (n-C14:0) (DASYN140), EC 2.7.7.41
   CTP + H+ + 1,2-ditetradecanoyl-sn-glycerol 3-phosphate -> CDP-1,2-ditetradecanoylglycerol + Diphosphate  (cytosol)
   Genes: NZ_WBOA01000005_1_30

19. CDP-Diacylglycerol pyrophostatase (n-C14:0) (CDAPPA140), EC 3.6.1.26
   CDP-1,2-ditetradecanoylglycerol + H2O -> CMP + 2 H+ + 1,2-ditetradecanoyl-sn-glycerol 3-phosphate  (cytosol)

20. Phosphatidate phosphatase (n-C14:0) (PAPA140)
   H2O + 1,2-ditetradecanoyl-sn-glycerol 3-phosphate -> 1,2-Diacyl-sn-glycerol (ditetradecanoyl, n-C14:0) + Phosphate  (cytosol)
   Genes: NZ_WBOA01000001_1_1041

21. Diacylglycerol kinase (n-C14:0) (DAGK140)
   1,2-Diacyl-sn-glycerol (ditetradecanoyl, n-C14:0) + ATP -> ADP + H+ + 1,2-ditetradecanoyl-sn-glycerol 3-phosphate  (cytosol)
   Genes: NZ_WBOA01000001_1_47

22. Phosphatidylglycerol synthase (n-C14:0) (PGSA140)
   CDP-1,2-ditetradecanoylglycerol + Glycerol 3-phosphate -> CMP + H+ + Phosphatidylglycerophosphate (ditetradecanoyl, n-C14:0)  (cytosol)

23. Phosphatidylglycerol phosphate phosphatase (n-C14:0) (PGPP140)
   H2O + Phosphatidylglycerophosphate (ditetradecanoyl, n-C14:0) -> Phosphatidylglycerol (ditetradecanoyl, n-C14:0) + Phosphate  (cytosol)
   Genes: NZ_WBOA01000001_1_1041

24. Phosphatidylserine syntase (n-C14:0) (PSSA140)
   CDP-1,2-ditetradecanoylglycerol + L-Serine -> CMP + H+ + Phosphatidylserine (ditetradecanoyl, n-C14:0)  (cytosol)

25. Phosphatidylserine decarboxylase (n-C14:0) (PSD140)
   H+ + Phosphatidylserine (ditetradecanoyl, n-C14:0) -> CO2 + Phosphatidylethanolamine (ditetradecanoyl, n-C14:0)  (cytosol)

26. Acylphosphatase (C14:0) (APH140)
   H2O + Tetradecanoyl-phosphate (n-C14:0) -> 2 H+ + Phosphate + Tetradecanoate (n-C14:0)  (cytosol)
   Genes: NZ_WBOA01000001_1_160

27. 2-acyl-glycerophospho-ethanolamine acyltransferase (n-C14:0) (2AGPEAT140)
   2-Acyl-sn-glycero-3-phosphoethanolamine (n-C14:0) + ATP + Tetradecanoate (n-C14:0) -> AMP + Phosphatidylethanolamine (ditetradecanoyl, n-C14:0) + Diphosphate  (cytosol)

28. Acyl-(acyl carrier protein):phosphate acyltransferase (C14:1) (ACPPAT141)
   H+ + Phosphate + Cis-tetradec-7-enoyl-[acyl-carrier protein] (n-C14:1) -> Acyl carrier protein + Tetradecanoyl-phosphate (n-C14:1)  (cytosol)
   Genes: NZ_WBOA01000001_1_774

29. Acyl-phosphate:glycerol-3-phosphate acyltransferase (C14:1) (APG3PAT141)
   Glycerol 3-phosphate + Tetradecanoyl-phosphate (n-C14:1) -> 1-tetradec-7-enoyl-sn-glycerol 3-phosphate + H+ + Phosphate  (cytosol)
   Genes: NZ_WBOA01000001_1_553 or NZ_WBOA01000002_1_229

30. 1-tetradec-7-enoyl-sn-glycerol 3-phosphate O-acyltransferase (n-C14:1) (AGPAT141), EC 2.3.1.51
   1-tetradec-7-enoyl-sn-glycerol 3-phosphate + Cis-tetradec-7-enoyl-[acyl-carrier protein] (n-C14:1) -> Acyl carrier protein + 1,2-ditetradec-7-enoyl-sn-glycerol 3-phosphate  (cytosol)

31. CDP-diacylglycerol synthetase (n-C14:1) (DASYN141), EC 2.7.7.41
   CTP + H+ + 1,2-ditetradec-7-enoyl-sn-glycerol 3-phosphate -> CDP-1,2-ditetradec-7-enoylglycerol + Diphosphate  (cytosol)

32. Phosphatidylglycerol synthase (n-C14:1) (PGSA141)
   CDP-1,2-ditetradec-7-enoylglycerol + Glycerol 3-phosphate -> CMP + H+ + Phosphatidylglycerophosphate (ditetradec-7-enoyl, n-C14:1)  (cytosol)

33. Phosphatidylglycerol phosphate phosphatase (n-C14:1) (PGPP141)
   H2O + Phosphatidylglycerophosphate (ditetradec-7-enoyl, n-C14:1) -> Phosphatidylglycerol (ditetradec-7-enoyl, n-C14:1) + Phosphate  (cytosol)
   Genes: NZ_WBOA01000001_1_1041

34. Phosphatidate phosphatase (n-C14:1) (PAPA141)
   H2O + 1,2-ditetradec-7-enoyl-sn-glycerol 3-phosphate -> 1,2-Diacyl-sn-glycerol (ditetradec-7-enoyl, n-C14:1) + Phosphate  (cytosol)
   Genes: NZ_WBOA01000001_1_1041

35. Diacylglycerol kinase (n-C14:1) (DAGK141)
   1,2-Diacyl-sn-glycerol (ditetradec-7-enoyl, n-C14:1) + ATP -> ADP + H+ + 1,2-ditetradec-7-enoyl-sn-glycerol 3-phosphate  (cytosol)
   Genes: NZ_WBOA01000001_1_47

36. Acylphosphatase (C14:1) (APH141)
   H2O + Tetradecanoyl-phosphate (n-C14:1) -> 2 H+ + Phosphate + Tetradecenoate (n-C14:1)  (cytosol)
   Genes: NZ_WBOA01000001_1_160

37. 2-acyl-glycerophospho-ethanolamine acyltransferase (n-C14:1) (2AGPEAT141)
   2-Acyl-sn-glycero-3-phosphoethanolamine (n-C14:1) + ATP + Tetradecenoate (n-C14:1) -> AMP + Phosphatidylethanolamine (ditetradec-7-enoyl, n-C14:1) + Diphosphate  (cytosol)

38. 2-acyl-glycerophospho-glycerol acyltransferase (n-C14:1) (2AGPGAT141)
   2-Acyl-sn-glycero-3-phosphoglycerol (n-C14:1) + ATP + Tetradecenoate (n-C14:1) -> AMP + Phosphatidylglycerol (ditetradec-7-enoyl, n-C14:1) + Diphosphate  (cytosol)

39. Acyl-(acyl carrier protein):phosphate acyltransferase (C16:0) (ACPPAT160)
   H+ + Palmitoyl-ACP (n-C16:0ACP) + Phosphate -> Acyl carrier protein + Hexadecanoyl-phosphate (n-C16:0)  (cytosol)
   Genes: NZ_WBOA01000001_1_774

40. Acyl-phosphate:glycerol-3-phosphate acyltransferase (C16:0) (APG3PAT160)
   Glycerol 3-phosphate + Hexadecanoyl-phosphate (n-C16:0) -> 1-hexadecanoyl-sn-glycerol 3-phosphate + H+ + Phosphate  (cytosol)
   Genes: NZ_WBOA01000001_1_553 or NZ_WBOA01000002_1_229

41. 1-hexadecanoyl-sn-glycerol 3-phosphate O-acyltransferase (n-C16:0) (AGPAT160), EC 2.3.1.51
   1-hexadecanoyl-sn-glycerol 3-phosphate + Palmitoyl-ACP (n-C16:0ACP) -> Acyl carrier protein + 1,2-dihexadecanoyl-sn-glycerol 3-phosphate  (cytosol)

42. CDP-diacylglycerol synthetase (n-C16:0) (DASYN160), EC 2.7.7.41
   CTP + H+ + 1,2-dihexadecanoyl-sn-glycerol 3-phosphate -> CDP-1,2-dihexadecanoylglycerol + Diphosphate  (cytosol)
   Genes: NZ_WBOA01000005_1_30

43. CDP-Diacylglycerol pyrophostatase (n-C16:0) (CDAPPA160), EC 3.6.1.26
   CDP-1,2-dihexadecanoylglycerol + H2O -> CMP + 2 H+ + 1,2-dihexadecanoyl-sn-glycerol 3-phosphate  (cytosol)

44. Phosphatidate phosphatase (n-C16:0) (PAPA160), EC 3.1.3.4
   H2O + 1,2-dihexadecanoyl-sn-glycerol 3-phosphate -> 1,2-Diacyl-sn-glycerol (dihexadecanoyl, n-C16:0) + Phosphate  (cytosol)
   Genes: NZ_WBOA01000001_1_1041

45. Diacylglycerol kinase (n-C16:0) (DAGK160), EC 2.7.1.107
   1,2-Diacyl-sn-glycerol (dihexadecanoyl, n-C16:0) + ATP -> ADP + H+ + 1,2-dihexadecanoyl-sn-glycerol 3-phosphate  (cytosol)
   Genes: NZ_WBOA01000001_1_47

46. Phosphatidylglycerol synthase (n-C16:0) (PGSA160), EC 2.7.8.5
   CDP-1,2-dihexadecanoylglycerol + Glycerol 3-phosphate -> CMP + H+ + Phosphatidylglycerophosphate (dihexadecanoyl, n-C16:0)  (cytosol)

47. Phosphatidylglycerol phosphate phosphatase (n-C16:0) (PGPP160), EC 3.1.3.27
   H2O + Phosphatidylglycerophosphate (dihexadecanoyl, n-C16:0) -> Phosphatidylglycerol (dihexadecanoyl, n-C16:0) + Phosphate  (cytosol)
   Genes: NZ_WBOA01000001_1_1041

48. Phosphatidylserine syntase (n-C16:0) (PSSA160), EC 2.7.8.8
   CDP-1,2-dihexadecanoylglycerol + L-Serine -> CMP + H+ + Phosphatidylserine (dihexadecanoyl, n-C16:0)  (cytosol)

49. Phosphatidylserine decarboxylase (n-C16:0) (PSD160), EC 4.1.1.65
   H+ + Phosphatidylserine (dihexadecanoyl, n-C16:0) -> CO2 + Phosphatidylethanolamine (dihexadecanoyl, n-C16:0)  (cytosol)

50. Acylphosphatase (C16:0) (APH160)
   H2O + Hexadecanoyl-phosphate (n-C16:0) -> 2 H+ + Hexadecanoate (n-C16:0) + Phosphate  (cytosol)
   Genes: NZ_WBOA01000001_1_160

51. 2-acyl-glycerophospho-ethanolamine acyltransferase (n-C16:0) (2AGPEAT160), EC 2.3.1.40
   2-Acyl-sn-glycero-3-phosphoethanolamine (n-C16:0) + ATP + Hexadecanoate (n-C16:0) -> AMP + Phosphatidylethanolamine (dihexadecanoyl, n-C16:0) + Diphosphate  (cytosol)

52. 2-acyl-glycerophospho-glycerol acyltransferase (n-C16:0) (2AGPGAT160)
   2-Acyl-sn-glycero-3-phosphoglycerol (n-C16:0) + ATP + Hexadecanoate (n-C16:0) -> AMP + Phosphatidylglycerol (dihexadecanoyl, n-C16:0) + Diphosphate  (cytosol)

53. Acyl-(acyl carrier protein):phosphate acyltransferase (C16:1) (ACPPAT161)
   H+ + Cis-hexadec-9-enoyl-[acyl-carrier protein] (n-C16:1) + Phosphate -> Acyl carrier protein + Hexadecanoyl-phosphate (n-C16:1)  (cytosol)
   Genes: NZ_WBOA01000001_1_774

54. Acyl-phosphate:glycerol-3-phosphate acyltransferase (C16:1) (APG3PAT161)
   Glycerol 3-phosphate + Hexadecanoyl-phosphate (n-C16:1) -> 1-hexadec-9-enoyl-sn-glycerol 3-phosphate + H+ + Phosphate  (cytosol)
   Genes: NZ_WBOA01000001_1_553 or NZ_WBOA01000002_1_229

55. 1-hexadec-7-enoyl-sn-glycerol 3-phosphate O-acyltransferase (n-C16:1) (AGPAT161), EC 2.3.1.51
   1-hexadec-9-enoyl-sn-glycerol 3-phosphate + Cis-hexadec-9-enoyl-[acyl-carrier protein] (n-C16:1) -> Acyl carrier protein + 1,2-dihexadec-9-enoyl-sn-glycerol 3-phosphate  (cytosol)

56. CDP-diacylglycerol synthetase (n-C16:1) (DASYN161), EC 2.7.7.41
   CTP + H+ + 1,2-dihexadec-9-enoyl-sn-glycerol 3-phosphate -> CDP-1,2-dihexadec-9-enoylglycerol + Diphosphate  (cytosol)
   Genes: NZ_WBOA01000005_1_30

57. CDP-Diacylglycerol pyrophostatase (n-C16:1) (CDAPPA161), EC 3.6.1.26
   CDP-1,2-dihexadec-9-enoylglycerol + H2O -> CMP + 2 H+ + 1,2-dihexadec-9-enoyl-sn-glycerol 3-phosphate  (cytosol)

58. Phosphatidate phosphatase (n-C16:1) (PAPA161)
   H2O + 1,2-dihexadec-9-enoyl-sn-glycerol 3-phosphate -> 1,2-Diacyl-sn-glycerol (dihexadec-9-enoyl, n-C16:1) + Phosphate  (cytosol)
   Genes: NZ_WBOA01000001_1_1041

59. Diacylglycerol kinase (n-C16:1) (DAGK161)
   1,2-Diacyl-sn-glycerol (dihexadec-9-enoyl, n-C16:1) + ATP -> ADP + H+ + 1,2-dihexadec-9-enoyl-sn-glycerol 3-phosphate  (cytosol)
   Genes: NZ_WBOA01000001_1_47

60. Phosphatidylglycerol synthase (n-C16:1) (PGSA161), EC 2.7.8.5
   CDP-1,2-dihexadec-9-enoylglycerol + Glycerol 3-phosphate -> CMP + H+ + Phosphatidylglycerophosphate (dihexadec-9-enoyl, n-C16:1)  (cytosol)

61. Phosphatidylglycerol phosphate phosphatase (n-C16:1) (PGPP161), EC 3.1.3.27
   H2O + Phosphatidylglycerophosphate (dihexadec-9-enoyl, n-C16:1) -> Phosphatidylglycerol (dihexadec-9-enoyl, n-C16:1) + Phosphate  (cytosol)
   Genes: NZ_WBOA01000001_1_1041

62. Phosphatidylserine syntase (n-C16:1) (PSSA161), EC 2.7.8.8
   CDP-1,2-dihexadec-9-enoylglycerol + L-Serine -> CMP + H+ + Phosphatidylserine (dihexadec-9-enoyl, n-C16:1)  (cytosol)

63. Phosphatidylserine decarboxylase (n-C16:1) (PSD161), EC 4.1.1.65
   H+ + Phosphatidylserine (dihexadec-9-enoyl, n-C16:1) -> CO2 + Phosphatidylethanolamine (dihexadec-9enoyl, n-C16:1)  (cytosol)

64. Acylphosphatase (C16:1) (APH161)
   H2O + Hexadecanoyl-phosphate (n-C16:1) -> 2 H+ + Hexadecenoate (n-C16:1) + Phosphate  (cytosol)
   Genes: NZ_WBOA01000001_1_160

65. 2-acyl-glycerophospho-ethanolamine acyltransferase (n-C16:1) (2AGPEAT161)
   2-Acyl-sn-glycero-3-phosphoethanolamine (n-C16:1) + ATP + Hexadecenoate (n-C16:1) -> AMP + Phosphatidylethanolamine (dihexadec-9enoyl, n-C16:1) + Diphosphate  (cytosol)

66. 2-acyl-glycerophospho-glycerol acyltransferase (n-C16:1) (2AGPGAT161)
   2-Acyl-sn-glycero-3-phosphoglycerol (n-C16:1) + ATP + Hexadecenoate (n-C16:1) -> AMP + Phosphatidylglycerol (dihexadec-9-enoyl, n-C16:1) + Diphosphate  (cytosol)

67. Acyl-(acyl carrier protein):phosphate acyltransferase (C18:0) (ACPPAT180)
   H+ + Octadecanoyl-ACP (n-C18:0ACP) + Phosphate -> Acyl carrier protein + Octadecanoyl-phosphate (n-C18:0)  (cytosol)
   Genes: NZ_WBOA01000001_1_774

68. Acyl-phosphate:glycerol-3-phosphate acyltransferase (C18:0) (APG3PAT180)
   Glycerol 3-phosphate + Octadecanoyl-phosphate (n-C18:0) -> 1-octadecanoyl-sn-glycerol 3-phosphate + H+ + Phosphate  (cytosol)
   Genes: NZ_WBOA01000001_1_553 or NZ_WBOA01000002_1_229

69. 1-octadecanoyl-sn-glycerol 3-phosphate O-acyltransferase (n-C18:0) (AGPAT180), EC 2.3.1.51
   1-octadecanoyl-sn-glycerol 3-phosphate + Octadecanoyl-ACP (n-C18:0ACP) -> Acyl carrier protein + 1,2-dioctadecanoyl-sn-glycerol 3-phosphate  (cytosol)

70. CDP-diacylglycerol synthetase (n-C18:0) (DASYN180), EC 2.7.7.41
   CTP + H+ + 1,2-dioctadecanoyl-sn-glycerol 3-phosphate -> CDP-1,2-dioctadecanoylglycerol + Diphosphate  (cytosol)
   Genes: NZ_WBOA01000005_1_30

71. Phosphatidylglycerol synthase (n-C18:0) (PGSA180), EC 2.7.8.5
   CDP-1,2-dioctadecanoylglycerol + Glycerol 3-phosphate -> CMP + H+ + Phosphatidylglycerophosphate (dioctadecanoyl, n-C18:0)  (cytosol)

72. Phosphatidylglycerol phosphate phosphatase (n-C18:0) (PGPP180), EC 3.1.3.27
   H2O + Phosphatidylglycerophosphate (dioctadecanoyl, n-C18:0) -> Phosphatidylglycerol (dioctadecanoyl, n-C18:0) + Phosphate  (cytosol)
   Genes: NZ_WBOA01000001_1_1041

73. Phosphatidylserine syntase (n-C18:0) (PSSA180), EC 2.7.8.8
   CDP-1,2-dioctadecanoylglycerol + L-Serine -> CMP + H+ + Phosphatidylserine (dioctadecanoyl, n-C18:0)  (cytosol)

74. Phosphatidylserine decarboxylase (n-C18:0) (PSD180), EC 4.1.1.65
   H+ + Phosphatidylserine (dioctadecanoyl, n-C18:0) -> CO2 + Phosphatidylethanolamine (dioctadecanoyl, n-C18:0)  (cytosol)

75. Phosphatidate phosphatase (n-C18:0) (PAPA180)
   H2O + 1,2-dioctadecanoyl-sn-glycerol 3-phosphate -> 1,2-Diacyl-sn-glycerol (dioctadecanoyl, n-C18:0) + Phosphate  (cytosol)
   Genes: NZ_WBOA01000001_1_1041

76. Diacylglycerol kinase (n-C18:0) (DAGK180)
   1,2-Diacyl-sn-glycerol (dioctadecanoyl, n-C18:0) + ATP -> ADP + H+ + 1,2-dioctadecanoyl-sn-glycerol 3-phosphate  (cytosol)
   Genes: NZ_WBOA01000001_1_47

77. Acylphosphatase (C18:0) (APH180)
   H2O + Octadecanoyl-phosphate (n-C18:0) -> 2 H+ + Octadecanoate (n-C18:0) + Phosphate  (cytosol)
   Genes: NZ_WBOA01000001_1_160

78. 2-acyl-glycerophospho-ethanolamine acyltransferase (n-C18:0) (2AGPEAT180), EC 2.3.1.40
   2-Acyl-sn-glycero-3-phosphoethanolamine (n-C18:0) + ATP + Octadecanoate (n-C18:0) -> AMP + Phosphatidylethanolamine (dioctadecanoyl, n-C18:0) + Diphosphate  (cytosol)

79. 2-acyl-glycerophospho-glycerol acyltransferase (n-C18:0) (2AGPGAT180)
   2-Acyl-sn-glycero-3-phosphoglycerol (n-C18:0) + ATP + Octadecanoate (n-C18:0) -> AMP + Phosphatidylglycerol (dioctadecanoyl, n-C18:0) + Diphosphate  (cytosol)

80. Acyl-(acyl carrier protein):phosphate acyltransferase (C18:1) (ACPPAT181)
   H+ + Cis-octadec-11-enoyl-[acyl-carrier protein] (n-C18:1) + Phosphate -> Acyl carrier protein + Octadecanoyl-phosphate (n-C18:1)  (cytosol)
   Genes: NZ_WBOA01000001_1_774

81. Acyl-phosphate:glycerol-3-phosphate acyltransferase (C18:1) (APG3PAT181)
   Glycerol 3-phosphate + Octadecanoyl-phosphate (n-C18:1) -> 1-octadec-11-enoyl-sn-glycerol 3-phosphate + H+ + Phosphate  (cytosol)
   Genes: NZ_WBOA01000001_1_553 or NZ_WBOA01000002_1_229

82. 1-octadec-7-enoyl-sn-glycerol 3-phosphate O-acyltransferase (n-C18:1) (AGPAT181), EC 2.3.1.51
   1-octadec-11-enoyl-sn-glycerol 3-phosphate + Cis-octadec-11-enoyl-[acyl-carrier protein] (n-C18:1) -> Acyl carrier protein + 1,2-dioctadec-11-enoyl-sn-glycerol 3-phosphate  (cytosol)

83. CDP-diacylglycerol synthetase (n-C18:1) (DASYN181), EC 2.7.7.41
   CTP + H+ + 1,2-dioctadec-11-enoyl-sn-glycerol 3-phosphate -> CDP-1,2-dioctadec-11-enoylglycerol + Diphosphate  (cytosol)
   Genes: NZ_WBOA01000005_1_30

84. Phosphatidylglycerol synthase (n-C18:1) (PGSA181), EC 2.7.8.5
   CDP-1,2-dioctadec-11-enoylglycerol + Glycerol 3-phosphate -> CMP + H+ + Phosphatidylglycerophosphate (dioctadec-11-enoyl, n-C18:1)  (cytosol)

85. Phosphatidylglycerol phosphate phosphatase (n-C18:1) (PGPP181), EC 3.1.3.27
   H2O + Phosphatidylglycerophosphate (dioctadec-11-enoyl, n-C18:1) -> Phosphatidylglycerol (dioctadec-11-enoyl, n-C18:1) + Phosphate  (cytosol)
   Genes: NZ_WBOA01000001_1_1041

86. Phosphatidylserine syntase (n-C18:1) (PSSA181), EC 2.7.8.8
   CDP-1,2-dioctadec-11-enoylglycerol + L-Serine -> CMP + H+ + Phosphatidylserine (dioctadec-11-enoyl, n-C18:1)  (cytosol)

87. Phosphatidylserine decarboxylase (n-C18:1) (PSD181), EC 4.1.1.65
   H+ + Phosphatidylserine (dioctadec-11-enoyl, n-C18:1) -> CO2 + Phosphatidylethanolamine (dioctadec-11-enoyl, n-C18:1)  (cytosol)

88. Phosphatidate phosphatase (n-C18:1) (PAPA181)
   H2O + 1,2-dioctadec-11-enoyl-sn-glycerol 3-phosphate -> 1,2-Diacyl-sn-glycerol (dioctadec-11-enoyl, n-C18:1) + Phosphate  (cytosol)
   Genes: NZ_WBOA01000001_1_1041

89. Diacylglycerol kinase (n-C18:1) (DAGK181)
   1,2-Diacyl-sn-glycerol (dioctadec-11-enoyl, n-C18:1) + ATP -> ADP + H+ + 1,2-dioctadec-11-enoyl-sn-glycerol 3-phosphate  (cytosol)
   Genes: NZ_WBOA01000001_1_47

90. Acylphosphatase (C18:1) (APH181)
   H2O + Octadecanoyl-phosphate (n-C18:1) -> 2 H+ + Octadecenoate (n-C18:1) + Phosphate  (cytosol)
   Genes: NZ_WBOA01000001_1_160

91. 2-acyl-glycerophospho-ethanolamine acyltransferase (n-C18:1) (2AGPEAT181)
   2-Acyl-sn-glycero-3-phosphoethanolamine (n-C18:1) + ATP + Octadecenoate (n-C18:1) -> AMP + Phosphatidylethanolamine (dioctadec-11-enoyl, n-C18:1) + Diphosphate  (cytosol)

92. Aldose reductase (acetol) (ALR4x)
   Acetol + H+ + NADH -> (R)-Propane-1,2-diol + NAD+  (cytosol)

93. Glycerophosphodiester phosphodiesterase (Glycerophosphocholine) (GPDDA1), EC 3.1.4.46
   Sn-Glycero-3-phosphocholine + H2O -> Choline + Glycerol 3-phosphate + H+  (cytosol)
   Genes: NZ_WBOA01000003_1_28

94. Glycerol-3-phosphate acyltransferase (C12:0) (G3PAT120), EC 2.3.1.15
   Dodecanoyl-ACP (n-C12:0ACP) + Glycerol 3-phosphate -> 1-dodecanoyl-sn-glycerol 3-phosphate + Acyl carrier protein  (cytosol)
   Genes: NZ_WBOA01000001_1_774

95. Glycerol-3-phosphate acyltransferase (C14:0) (G3PAT140), EC 2.3.1.15
   Glycerol 3-phosphate + Myristoyl-ACP (n-C14:0ACP) -> 1-tetradecanoyl-sn-glycerol 3-phosphate + Acyl carrier protein  (cytosol)
   Genes: NZ_WBOA01000001_1_774

96. Glycerol-3-phosphate acyltransferase (C16:0) (G3PAT160), EC 2.3.1.15
   Glycerol 3-phosphate + Palmitoyl-ACP (n-C16:0ACP) -> 1-hexadecanoyl-sn-glycerol 3-phosphate + Acyl carrier protein  (cytosol)
   Genes: NZ_WBOA01000001_1_553 or NZ_WBOA01000001_1_774

97. Glycerol-3-phosphate acyltransferase (C16:1) (G3PAT161), EC 2.3.1.15
   Glycerol 3-phosphate + Cis-hexadec-9-enoyl-[acyl-carrier protein] (n-C16:1) -> 1-hexadec-9-enoyl-sn-glycerol 3-phosphate + Acyl carrier protein  (cytosol)
   Genes: NZ_WBOA01000001_1_553 or NZ_WBOA01000001_1_774

98. Glycerol-3-phosphate acyltransferase (C18:0) (G3PAT180), EC 2.3.1.15
   Glycerol 3-phosphate + Octadecanoyl-ACP (n-C18:0ACP) -> 1-octadecanoyl-sn-glycerol 3-phosphate + Acyl carrier protein  (cytosol)
   Genes: NZ_WBOA01000001_1_553 or NZ_WBOA01000001_1_774

99. Glycerol-3-phosphate acyltransferase (C18:1) (G3PAT181), EC 2.3.1.15
   Glycerol 3-phosphate + Cis-octadec-11-enoyl-[acyl-carrier protein] (n-C18:1) -> 1-octadec-11-enoyl-sn-glycerol 3-phosphate + Acyl carrier protein  (cytosol)
   Genes: NZ_WBOA01000001_1_553 or NZ_WBOA01000001_1_774

100. Glycerol-3-phosphate dehydrogenase (NAD) (G3PD1), EC 1.1.1.94
   Glycerol 3-phosphate + NAD+ <-> Dihydroxyacetone phosphate + H+ + NADH  (cytosol)
   Genes: NZ_WBOA01000001_1_229

101. Glycerol 3 phosphate dehydrogenase  menaquinone 7 (G3PD4)
   Glycerol 3-phosphate + Menaquinone 7 -> Dihydroxyacetone phosphate + Menaquinol 7  (cytosol)

102. Glycerophosphodiester phosphodiesterase (Glycerophosphoserine) (GPDDA3), EC 3.1.4.46
   Glycerophosphoserine + H2O -> Glycerol 3-phosphate + H+ + L-Serine  (cytosol)
   Genes: NZ_WBOA01000003_1_28

103. Glycerophosphodiester phosphodiesterase (Glycerophosphoserine) (GPDDA3pp), EC 3.1.4.46
   Glycerophosphoserine + H2O -> Glycerol 3-phosphate + H+ + L-Serine  (periplasm)

104. Glycerophosphodiester phosphodiesterase (Glycerophosphoinositol) (GPDDA5), EC 3.1.4.44
   Sn-Glycero-3-phospho-1-inositol + H2O -> Glycerol 3-phosphate + H+ + Myo-Inositol  (cytosol)
   Genes: NZ_WBOA01000003_1_28

105. Lysophospholipase L2 (2-acylglycerophosphotidate, n-C12:0) (LPLIPAL2A120), EC 3.1.1.5
   2-dodecanoyl-sn-glycerol 3-phosphate + H2O -> Dodecanoate (n-C12:0) + Glycerol 3-phosphate + 2 H+  (cytosol)